One subsystem of Path2Models BMID000000140396, a genome-scale metabolic model of Desulfovibrio desulfuricans ND132: 13 reactions and 12 genes.
The model assigns no subsystems; reactions are grouped by the KEGG pathway of their KEGG reaction, so a group may be only a fragment of its pathway. Arrows are two-way because the pipeline did not curate directions.

- alpha-D-glucose 6-phosphate(2-) ⇌ alpha-D-glucose 1-phosphate(2-) in the intracellular. alpha-D-Glucose 1-phosphate 1,6-phosphomutase (EC 5.4.2.10, 5.4.2.2, 5.4.2.5, 5.4.2.6, 5.4.2.8), encoded by DND132_1316 or MetaCyc_GH21_1351_MONOMER. KEGG R00959.
- H(+) + diphosphate(3-) + UDP-D-glucose(2-) ⇌ H(+) + UTP (3-) + alpha-D-glucose 1-phosphate(2-) in the intracellular. UTP:alpha-D-glucose-1-phosphate uridylyltransferase (EC 2.7.7.9), encoded by DND132_0874. KEGG R00289.
- alpha-D-galactose 1-phosphate(2-) + UDP-D-glucose(2-) ⇌ alpha-D-glucose 1-phosphate(2-) + UDP-alpha-D-galactose in the intracellular. UDP-glucose:alpha-D-galactose-1-phosphate uridylyltransferase (EC 2.7.7.12), encoded by DND132_2936 or MetaCyc_GH21_2992_MONOMER. KEGG R00955.
- UDP-D-glucose(2-) ⇌ UDP-alpha-D-galactose in the intracellular. UDP-glucose 4-epimerase (EC 5.1.3.2), encoded by DND132_1184 or DND132_2435 or MetaCyc_GH21_1218_MONOMER. KEGG R00291.
- H(+) + diphosphate(3-) + UDP-alpha-D-galactose ⇌ H(+) + UTP (3-) + alpha-D-galactose 1-phosphate(2-) in the intracellular. UTP:alpha-D-galactose-1-phosphate uridylyltransferase (EC 2.7.7.10), encoded by DND132_2936 or MetaCyc_GH21_2992_MONOMER. KEGG R00502.
- H(+) + alpha-D-galactose 1-phosphate(2-) + ADP ⇌ ATP + D-galactopyranose in the intracellular. ATP:D-galactose 1-phosphotransferase (EC 2.7.1.6), encoded by DND132_2937. KEGG R01092.
- 2 H(+) + D-tagatose 1,6-bisphosphate + UDP ⇌ UTP (3-) + D-tagatofuranose 6-phosphate(2-) in the intracellular. UTP:D-Tagatose 6-phosphate 1-phosphotransferase (EC 2.7.1.11), encoded by DND132_2266 or DND132_2630. KEGG R03238.
- H(+) + D-tagatose 1,6-bisphosphate + ADP ⇌ ATP + D-tagatofuranose 6-phosphate(2-) in the intracellular. ATP:D-tagatose-6-phosphate 1-phosphotransferase (EC 2.7.1.11, 2.7.1.144, 2.7.1.145, 2.7.1.56), encoded by DND132_2266 or DND132_2630. KEGG R03236.
- 2 H(+) + D-tagatose 1,6-bisphosphate + CDP ⇌ CTP(3-) + D-tagatofuranose 6-phosphate(2-) in the intracellular. CTP:D-Tagatose 6-phosphate 1-phosphotransferase (EC 2.7.1.11), encoded by DND132_2266 or DND132_2630. KEGG R03237.
- 2 H(+) + D-tagatose 1,6-bisphosphate + IDP ⇌ ITP(3-) + D-tagatofuranose 6-phosphate(2-) in the intracellular. ITP:D-Tagatose 6-phosphate 1-phosphotransferase (EC 2.7.1.11), encoded by DND132_2266 or DND132_2630. KEGG R03239.
- UDP-alpha-D-galactose ⇌ UDP-alpha-D-galactofuranose in the intracellular. UDP-D-galactopyranose furanomutase (EC 5.4.99.9), no gene assigned. KEGG R00505.
- H(+) + alpha-D-glucose 6-phosphate(2-) + ADP ⇌ ATP + alpha-D-glucose in the intracellular. ATP:alpha-D-glucose 6-phosphotransferase (EC 2.7.1.1, 2.7.1.2), encoded by DND132_0596. KEGG R01786.
- H2O + alpha-D-glucose 6-phosphate(2-) ⇌ phosphate + alpha-D-glucose in the intracellular. alpha-D-Glucose 6-phosphate phosphohydrolase (EC 3.1.3.9), encoded by DND132_0596. KEGG R01788.

Genes: DND132_1316, MetaCyc_GH21_1351_MONOMER, DND132_0596, DND132_0874, DND132_2266, DND132_2630, DND132_1184, DND132_2435, MetaCyc_GH21_1218_MONOMER, DND132_2936, MetaCyc_GH21_2992_MONOMER, DND132_2937

Subsystem: Galactose metabolism